pyruvate fermentation to isobutanol (engineered) in an organism or community that the file does not name
Subsystem of filtered-Reactions.tbl (DriesClose/Validation-PaRMMoSaHN), a genome-scale metabolic model of an organism or community that the file does not name. It holds 35 reactions and 13 genes.

1. Ethanol:NAD+ oxidoreductase (rxn00543_c0), EC 1.1.1.1
   NAD + Ethanol <-> H+ + NADH + Acetaldehyde  (cytosol)
   Genes: KDHFCO_12640

2. Glycerol:NAD+ oxidoreductase (rxn00763_c0), EC 1.1.1.1
   NAD + Glycerol <-> H+ + NADH + D-Glyceraldehyde  (cytosol)
   Genes: KDHFCO_01455 or KDHFCO_01865 or KDHFCO_06540 or KDHFCO_10675 or KDHFCO_12640

3. Retinol:NAD+ oxidoreductase (rxn01530_c0), EC 1.1.1.1
   NAD + Retinol <-> H+ + NADH + Retinal  (cytosol)
   Genes: KDHFCO_12640

4. Propane-1,3-diol:NAD+ 1-oxidoreductase (rxn01710_c0), EC 1.1.1.1
   H+ + NADH + Propanal <-> NAD + Optal  (cytosol)
   Genes: KDHFCO_12640

5. Phenylethylalcohol:NAD+ oxidoreductase (rxn01902_c0), EC 1.1.1.1
   NAD + 2-phenylethanol <-> H+ + NADH + alpha-Tolualdehyde  (cytosol)
   Genes: KDHFCO_12640

6. 4-Hydroxyphenylethanol:NAD+ oxidoreductase (rxn02996_c0), EC 1.1.1.1
   NAD + Tyrosol <-> H+ + NADH + 4-Hydroxyphenylacetaldehyde  (cytosol)
   Genes: KDHFCO_12640

7. rxn03282 (rxn03282_c0), EC 1.1.1.1
   NAD + 5beta-Cholestane-3alpha,7alpha,26-triol <-> H+ + NADH + 3alpha,7alpha-Dihydroxy-5beta-cholestan-26-al  (cytosol)
   Genes: KDHFCO_12640

8. 3,4-Dihydroxyphenylethyleneglycol:NAD+ oxidoreductase (rxn03333_c0), EC 1.1.1.1
   NAD + 3,4-Dihydroxyphenylethyleneglycol <-> H+ + NADH + 3,4-Dihydroxymandelaldehyde  (cytosol)
   Genes: KDHFCO_12640

9. 3-Methylbutanol:NAD(P) oxidoreductase (rxn03955_c0), EC 1.1.1.1
   NAD + Isoamyl alcohol <-> H+ + NADH + 3-Methylbutanal  (cytosol)
   Genes: KDHFCO_12640

10. 1-hydroxymethylnaphthalene:NAD+ oxidoreductase (rxn04726_c0), EC 1.1.1.1
   NAD + 1-Naphthalenemethanol <-> H+ + NADH + 1-Naphthaldehyde  (cytosol)
   Genes: KDHFCO_12640

11. (2-naphthyl)methanol:NAD+ oxidoreductase (rxn04736_c0), EC 1.1.1.1
   NAD + (2-Naphthyl)methanol <-> H+ + NADH + 2-Naphthaldehyde  (cytosol)
   Genes: KDHFCO_12640

12. Trichloroethanol:NAD+ oxidoreductase (rxn04908_c0), EC 1.1.1.1
   H+ + NADH + Chloral hydrate -> H2O + NAD + Trichloroethanol  (cytosol)
   Genes: KDHFCO_12640

13. alcophosphamide:NAD+ oxidoreductase (rxn11809_c0), EC 1.1.1.1
   H+ + NADH + Aldophosphamide <-> NAD + Alcophosphamide  (cytosol)
   Genes: KDHFCO_12640

14. 2-phenyl-1,3-propanediol monocarbamate:NAD+ oxidoreductase (rxn11834_c0), EC 1.1.1.1
   NAD + 2-Phenyl-1,3-propanediol monocarbamate <-> H+ + NADH + 3-Carbamoyl-2-phenylpropionaldehyde  (cytosol)
   Genes: KDHFCO_12640

15. 4-hydroxy-5-phenyltetrahydro-1,3-oxazin-2-one:NAD+ oxidoreductase (rxn11838_c0), EC 1.1.1.1
   NAD + 4-Hydroxy-5-phenyltetrahydro-1,3-oxazin-2-one <-> H+ + NADH + 5-Phenyl-1,3-oxazinane-2,4-dione  (cytosol)
   Genes: KDHFCO_12640

16. trans-3-Chloro-2-propene-1-ol:NAD+ oxidoreductase (rxn14054_c0), EC 1.1.1.1
   NAD + trans-3-Chloro-2-propene-1-ol <-> H+ + NADH + 3-Chloroallyl aldehyde  (cytosol)
   Genes: KDHFCO_12640

17. cis-3-Chloro-2-propene-1-ol:NAD+ oxidoreductase (rxn14089_c0), EC 1.1.1.1
   NAD + cis-3-Chloro-2-propene-1-ol <-> H+ + NADH + cis-3-Chloroallyl aldehyde  (cytosol)
   Genes: KDHFCO_12640

18. (R)-2,3-Dihydroxy-3-methylbutanoate:NADP+ oxidoreductase (isomerizing) (rxn15466_c0), EC 1.1.1.86, 1.1.1.89
   NADP + (2R)-2,3-dihydroxy-3-methylbutanoate <-> H+ + NADPH + (2S)-2-hydroxy-2-methyl-3-oxobutanoate  (cytosol)
   Genes: KDHFCO_06680

19. (S)-2-Acetolactate pyruvate-lyase (carboxylating) (rxn15491_c0), EC 2.2.1.6, 4.1.3.18
   TPP + (2S)-2-hydroxy-2-methyl-3-oxobutanoate <-> Pyruvate + 2-Hydroxyethyl-ThPP  (cytosol)
   Genes: KDHFCO_06685 and (KDHFCO_06690 or KDHFCO_06850 or KDHFCO_12040)

20. pyruvate:pyruvate acetaldehydetransferase (decarboxylating) (rxn00003_c0), EC 2.2.1.6, 4.1.3.18
   H+ + 2 Pyruvate -> CO2 + ALCTT  (cytosol)
   Genes: KDHFCO_06685 and (KDHFCO_06690 or KDHFCO_06850 or KDHFCO_12040)

21. 2-Acetolactate pyruvate-lyase (carboxylating) (rxn02185_c0), EC 2.2.1.6, 4.1.3.18
   ALCTT + TPP <-> Pyruvate + 2-Hydroxyethyl-ThPP  (cytosol)
   Genes: KDHFCO_06685 and (KDHFCO_06690 or KDHFCO_06850 or KDHFCO_12040)

22. pyruvate:thiamin diphosphate acetaldehydetransferase (decarboxylating) (rxn00011_c0), EC 2.2.1.6, 4.1.3.18
   H+ + Pyruvate + TPP -> CO2 + 2-Hydroxyethyl-ThPP  (cytosol)
   Genes: KDHFCO_00395 and (KDHFCO_00400 or KDHFCO_06685) and (KDHFCO_06690 or KDHFCO_06850 or KDHFCO_12040)

23. (S)-2-Aceto-2-hydroxybutanoate pyruvate-lyase (carboxylating) (rxn03194_c0), EC 2.2.1.6, 4.1.3.18
   2-Hydroxyethyl-ThPP + 2-Oxobutyrate <-> TPP + 2-Aceto-2-hydroxybutanoate  (cytosol)
   Genes: KDHFCO_06685 and (KDHFCO_06690 or KDHFCO_06850 or KDHFCO_12040)

24. (S)-2-Aceto-2-hydroxybutanoate:NADP+ oxidoreductase (isomerizing) (rxn03436_c0), EC 1.1.1.86, 1.1.1.89
   2-Aceto-2-hydroxybutanoate <-> (R)-3-Hydroxy-3-methyl-2-oxopentanoate  (cytosol)
   Genes: KDHFCO_06680

25. (R)-2,3-Dihydroxy-3-methylpentanoate:NADP+ oxidoreductase (isomerizing) (rxn03435_c0), EC 1.1.1.86, 1.1.1.89
   NADP + 2,3-Dihydroxy-3-methylvalerate <-> H+ + NADPH + (R)-3-Hydroxy-3-methyl-2-oxopentanoate  (cytosol)
   Genes: KDHFCO_06680

26. ketol-acid reductoisomerase (2-Acetolactate) (rxn08764_c0), EC 1.1.1.86, 1.1.1.89
   H+ + NADPH + 2-Aceto-2-hydroxybutanoate <-> NADP + 2,3-Dihydroxy-3-methylvalerate  (cytosol)
   Genes: KDHFCO_06680

27. (R)-2,3-Dihydroxy-3-methylpentanoate hydro-lyase (rxn03437_c0), EC 4.2.1.9
   2,3-Dihydroxy-3-methylvalerate -> H2O + 3MOP  (cytosol)
   Genes: KDHFCO_06695

28. dihydroxy-acid dehydratase (2,3-dihydroxy-3-methylpentanoate) (rxn09889_c0), EC 4.2.1.9
   2,3-Dihydroxy-3-methylvalerate -> H2O + (R)-2-Oxo-3-methylpentanoate  (cytosol)
   Genes: KDHFCO_06695

29. pyruvate:2-oxobutanoate acetaldehydetransferase (decarboxylating) (rxn08043_c0), EC 2.2.1.6, 4.1.3.18
   H+ + Pyruvate + 2-Oxobutyrate -> CO2 + 2-Aceto-2-hydroxybutanoate  (cytosol)
   Genes: KDHFCO_06685 and (KDHFCO_06690 or KDHFCO_06850 or KDHFCO_12040)

30. pyruvate:pyruvate acetaldehydetransferase (decarboxylating) (rxn15021_c0), EC 2.2.1.6, 4.1.3.18
   H+ + 2 Pyruvate -> CO2 + (2S)-2-hydroxy-2-methyl-3-oxobutanoate  (cytosol)
   Genes: KDHFCO_06685 and (KDHFCO_06690 or KDHFCO_06850 or KDHFCO_12040)

31. (S)-2-Acetolactate methylmutase (rxn15511_c0), EC 1.1.1.86, 1.1.1.89
   (2S)-2-hydroxy-2-methyl-3-oxobutanoate <-> 2-Oxo-3-hydroxyisovalerate  (cytosol)
   Genes: KDHFCO_06680

32. (R)-2,3-Dihydroxy-3-methylbutanoate:NADP+ oxidoreductase (isomerizing) (rxn03068_c0), EC 1.1.1.86, 1.1.1.89
   NADP + 2,3-Dihydroxy-isovalerate <-> H+ + NADPH + 2-Oxo-3-hydroxyisovalerate  (cytosol)
   Genes: KDHFCO_06680

33. 2,3-Dihydroxy-3-methylbutanoate:NADP+ oxidoreductase (isomerizing) (rxn02186_c0), EC 1.1.1.86, 1.1.1.89
   H+ + ALCTT + NADPH -> NADP + 2,3-Dihydroxy-isovalerate  (cytosol)
   Genes: KDHFCO_06680

34. 2,3-Dihydroxy-3-methylbutanoate hydro-lyase (rxn00898_c0), EC 4.2.1.9
   2,3-Dihydroxy-isovalerate -> H2O + 3-Methyl-2-oxobutanoate  (cytosol)
   Genes: KDHFCO_06695

35. (R)-2,3-Dihydroxy-3-methylbutanoate hydro-lyase (rxn15467_c0), EC 4.2.1.9
   (2R)-2,3-dihydroxy-3-methylbutanoate -> H2O + 3-Methyl-2-oxobutanoate  (cytosol)
   Genes: KDHFCO_06695